Phenylalanine metabolism in Pseudoselenomonas ruminantium
Subsystem of 971.0 (lanl/friendlyNets), a genome-scale metabolic model of Pseudoselenomonas ruminantium. It holds 3 reactions and 8 genes.
The model file names no subsystems; reactions are grouped by the subsystem or pathway that their identifiers have in BiGG, VMH, KEGG or MetaCyc, so a group may be only a fragment of its pathway.

1. 2-phenylacetamide amidohydrolase, EC 3.5.1.4
   2-Phenylacetamide + H2O + H+ <=> NH3 + PACT  (cytosol)
   Genes: SFB04334.1

2. acetaldehyde:NAD+ oxidoreductase (CoA-acetylating), EC 1.2.1.10
   Acetaldehyde + NAD + CoA <=> NADH + Acetyl-CoA + H+  (cytosol)
   Genes: SFB13764.1 or SFB07112.1

3. L-Phenylalanine:2-oxoglutarate aminotransferase, EC 2.6.1.1, 2.6.1.5, 2.6.1.57
   2-Oxoglutarate + L-Phenylalanine <=> L-Glutamate + Phenylpyruvate  (cytosol)
   Genes: SFA69010.1 or SFA73820.1 or SFA68764.1 or SFA73820.1 or SFA90746.1 or SFA86388.1 or SFA68764.1

Genes: SFB04334.1, SFB13764.1, SFB07112.1, SFA69010.1, SFA73820.1, SFA68764.1, SFA90746.1, SFA86388.1